Lactobacillus mellis strain Hon2 (Tjmoutinho/Lactobacillus): D-Glutamine and D-glutamate metabolism
Organism: Bombilactobacillus mellis
3 reactions and 3 genes.
The model file names no subsystems; reactions are grouped by the subsystem or pathway that their identifiers have in BiGG, VMH, KEGG or MetaCyc, so a group may be only a fragment of its pathway.

1. glutamate racemase, EC 5.1.1.3
   L-Glutamate ⇌ D-Glutamate  (cytosol)
   Genes: 1218508_._4_._peg_._486 or 1218508_._4_._peg_._1085

2. UDP-N-acetylmuramoyl-L-alanine:D-glutamate ligase(ADP-forming), EC 6.3.2.9
   ATP + D-Glutamate + UDP-N-acetylmuramoyl-L-alanine → ADP + Phosphate + H+ + UDP-N-acetylmuramoyl-L-alanyl-D-glutamate  (cytosol)
   Genes: 1218508_._4_._peg_._1017

3. UDP-N-acetylmuramate:L-alanine ligase (ADP-forming), EC 6.3.2.8
   ATP + L-Alanine + UDP-MurNAc → ADP + Phosphate + H+ + UDP-N-acetylmuramoyl-L-alanine  (cytosol)

Genes: 1218508_._4_._peg_._1017, 1218508_._4_._peg_._486, 1218508_._4_._peg_._1085